One subsystem of Path2Models BMID000000140582, a genome-scale metabolic model of Acetobacterium woodii (strain ATCC 29683 / DSM 1030 / JCM 2381 / KCTC 1655): 61 reactions and 62 genes.
The model assigns no subsystems; reactions are grouped by the KEGG pathway of their KEGG reaction, so a group may be only a fragment of its pathway. Arrows are two-way because the pipeline did not curate directions.

- UDP + ADP <=> ATP + UMP(2-) in the intracellular. ATP:UMP phosphotransferase (EC 2.7.4.14, 2.7.4.22, 2.7.4.25, 2.7.4.4), encoded by Awo_c19410 or Awo_c09740 or MetaCyc_GI4Q_521_MONOMER or MetaCyc_GI4Q_972_MONOMER or MetaCyc_GI4Q_1939_MONOMER.
- uracil + 5-phosphoribosyl diphosphate <=> diphosphate(3-) + UMP(2-) in the intracellular. UMP:diphosphate phospho-alpha-D-ribosyltransferase (EC 2.4.2.9), encoded by Awo_c14180 or MetaCyc_GI4Q_1416_MONOMER.
- orotate + 5-phosphoribosyl diphosphate <=> diphosphate(3-) + orotidine 5'-phosphate(3-) in the intracellular. Orotidine-5'-phosphate:diphosphate phospho-alpha-D-ribosyl-transferase (EC 2.4.2.10), encoded by Awo_c16210 or MetaCyc_GI4Q_1619_MONOMER.
- H(+) + orotidine 5'-phosphate(3-) <=> CO(2) + UMP(2-) in the intracellular. orotidine-5'-phosphate carboxy-lyase (UMP-forming) (EC 4.1.1.23), encoded by Awo_c16180 or MetaCyc_GI4Q_1616_MONOMER.
- 2 H(+) + H2O + N-carbamoyl-beta-alaninate <=> CO(2) + beta-alanine zwitterion + NH4(+) in the intracellular. N-Carbamoyl-beta-alanine amidohydrolase (EC 3.5.1.6), no gene assigned.
- H(+) + H2O + CTP(3-) <=> UTP (3-) + NH4(+) in the intracellular. CTP aminohydrolase (EC 3.5.4.13), encoded by Awo_c12930.
- 2 H(+) + CTP(3-) + ADP + phosphate <=> UTP (3-) + NH4(+) + ATP in the intracellular. UTP:ammonia ligase (ADP-forming) (EC 6.3.4.2), encoded by Awo_c29740.
- H(+) + H2O + dCTP(3-) <=> NH4(+) + dUTP(3-) in the intracellular. dCTP aminohydrolase (EC 3.5.4.13, 3.5.4.14), encoded by Awo_c12930 or MetaCyc_GI4Q_1291_MONOMER.
- thioredoxin disulfide + H2O + dUTP(3-) <=> UTP (3-) + thioredoxin in the intracellular. 2'-Deoxyuridine 5'-triphosphate:oxydized-thioredoxin 2'-oxidoreductase (EC 1.17.4.2), encoded by Awo_c04360.
- thioredoxin + UDP <=> thioredoxin disulfide + H2O + dUDP in the intracellular. 2'-Deoxyuridine 5'-diphosphate:oxidized-thioredoxin 2'-oxidoreductase (EC 1.17.4.1), encoded by Awo_c19660.
- H(+) + ATP + dUDP <=> dUTP(3-) + ADP in the intracellular. ATP:dUDP phosphotransferase (EC 2.7.4.6), encoded by Awo_c15120.
- H2O + dUTP(3-) <=> H(+) + diphosphate(3-) + dUMP in the intracellular. dUTP nucleotidohydrolase (EC 3.6.1.19, 3.6.1.23), encoded by Awo_c14430 or Awo_c19520 or Awo_c03020 or MetaCyc_GI4Q_1441_MONOMER or MetaCyc_GI4Q_1950_MONOMER.
- H(+) + (6R)-5,10-methylenetetrahydrofolate + dUMP + NADPH <=> dTMP + NADP(+) + (6S)-5,6,7,8-tetrahydrofolate in the intracellular. 5,10-methylenetetrahydrofolate,NADPH:dUMP C-methyltransferase (EC 2.1.1.148), encoded by Awo_c11000.
- (6R)-5,10-methylenetetrahydrofolate + dUMP <=> dTMP + dihydrofolate(2-) in the intracellular. 5,10-Methylenetetrahydrofolate:dUMP C-methyltransferase (EC 2.1.1.45), encoded by Awo_c15950 or MetaCyc_GI4Q_1593_MONOMER.
- H2O + dTMP <=> thymidine + phosphate in the intracellular. Thymidylate 5'-phosphohydrolase (EC 3.1.3.35, 3.1.3.5), encoded by Awo_c01820.
- H(+) + dTMP + ADP <=> ATP + thymidine in the intracellular. ATP:thymidine 5'-phosphotransferase (EC 2.7.1.21), no gene assigned.
- thymidine + phosphate <=> thymine + 2-deoxy-alpha-D-ribose 1-phosphate(2-) in the intracellular. thymidine:phosphate deoxy-alpha-D-ribosyltransferase (EC 2.4.2.2, 2.4.2.4), no gene assigned.
- H(+) + thymine + NADPH <=> NADP(+) + 5,6-dihydrothymine in the intracellular. 5,6-Dihydrothymine:NADP+ oxidoreductase (EC 1.3.1.2), no gene assigned.
- H2O + 5,6-dihydrothymine <=> H(+) + 3-ureido-isobutyrate in the intracellular. 5,6-Dihydrothymine amidohydrolase (EC 3.5.2.2), encoded by Awo_c12240 or MetaCyc_GI4Q_547_MONOMER or MetaCyc_GI4Q_1222_MONOMER.
- H(+) + thioredoxin disulfide + NADPH <=> thioredoxin + NADP(+) in the intracellular. NADPH:oxidized-thioredoxin oxidoreductase (EC 1.6.4.5, 1.8.1.9), encoded by Awo_c24560 or MetaCyc_GI4Q_2454_MONOMER.
- H(+) + uracil + NADPH <=> NADP(+) + 5,6-dihydrouracil in the intracellular. 5,6-Dihydrouracil:NADP+ oxidoreductase (EC 1.3.1.1, 1.3.1.2), no gene assigned.
- H2O + 5,6-dihydrouracil <=> H(+) + N-carbamoyl-beta-alaninate in the intracellular. 5,6-Dihydrouracil amidohydrolase (EC 3.5.2.2), encoded by Awo_c12240 or MetaCyc_GI4Q_547_MONOMER or MetaCyc_GI4Q_1222_MONOMER.
- thioredoxin + CTP(3-) <=> thioredoxin disulfide + H2O + dCTP(3-) in the intracellular. 2'-Deoxyuridine 5'-triphosphate:oxydized-thioredoxin 2'-oxidoreductase (EC 1.17.4.2), encoded by Awo_c04360.
- H(+) + ATP + dCDP <=> dCTP(3-) + ADP in the intracellular. ATP:dCDP phosphotransferase (EC 2.7.4.6), encoded by Awo_c15120.
- diphosphate(3-) + DNA <=> dCTP(3-) + DNA in the intracellular. Deoxycytidine triphosphate:DNA deoxynucleotidyltransferase (DNA-directed) (EC 2.7.7.7), encoded by Awo_c00020 or Awo_c12780 or Awo_c16600 or Awo_c18090 or Awo_c21360 or Awo_c25450 or Awo_c25730 or Awo_c35390.
- diphosphate(3-) + DNA <=> dTTP(3-) + DNA in the intracellular. deoxythymidine triphosphate:DNA deoxynucleotidyltransferase (DNA-directed) (EC 2.7.7.7), encoded by Awo_c00020 or Awo_c12780 or Awo_c16600 or Awo_c18090 or Awo_c21360 or Awo_c25450 or Awo_c25730 or Awo_c35390.
- H(+) + dTDP + ATP <=> dTTP(3-) + ADP in the intracellular. ATP:dTDP phosphotransferase (EC 2.7.4.6), encoded by Awo_c15120.
- thioredoxin + CDP <=> thioredoxin disulfide + H2O + dCDP in the intracellular. 2'-Deoxycytidine diphosphate:oxidized-thioredoxin 2'-oxidoreductase (EC 1.17.4.1), encoded by Awo_c19660.
- dCDP + ADP <=> dCMP(2-) + ATP in the intracellular. ATP:dCMP phosphotransferase (EC 2.7.4.14, 2.7.4.25, 2.7.4.-), encoded by Awo_c09740 or MetaCyc_GI4Q_521_MONOMER or MetaCyc_GI4Q_972_MONOMER.
- H2O + dCMP(2-) <=> 2'-deoxycytidine + phosphate in the intracellular. 2'-Deoxycytidine 5'-monophosphate phosphohydrolase (EC 3.1.3.-, 3.1.3.5), encoded by Awo_c01820.
- H(+) + H2O + dCMP(2-) <=> NH4(+) + dUMP in the intracellular. dCMP aminohydrolase (EC 3.5.4.12, 3.5.4.14), encoded by Awo_c20540.
- H(+) + H2O + cytidine <=> NH4(+) + uridine in the intracellular. Cytidine aminohydrolase (EC 3.5.4.5), no gene assigned.
- H(+) + H2O + cytosine <=> NH4(+) + uracil in the intracellular. Cytosine aminohydrolase (EC 3.5.4.1), encoded by MetaCyc_GI4Q_1389_MONOMER.
- uridine + phosphate <=> uracil + alpha-D-ribose 1-phosphate(2-) in the intracellular. Uridine:phosphate alpha-D-ribosyltransferase (EC 2.4.2.2, 2.4.2.3), no gene assigned.
- H2O + UMP(2-) <=> uridine + phosphate in the intracellular. Uridine 5'-monophosphate phosphohydrolase (EC 3.1.3.1, 3.1.3.2, 3.1.3.25, 3.1.3.31, 3.1.3.5, 3.1.4.16), encoded by Awo_c01820.
- H(+) + uridine + GTP <=> H(+) + GDP(2-) + UMP(2-) in the intracellular. GTP:uridine 5'-phosphotransferase (EC 2.7.1.48), no gene assigned.
- H(+) + cytidine + GTP <=> H(+) + GDP(2-) + CMP in the intracellular. GTP:cytidine 5'-phosphotransferase (EC 2.7.1.-, 2.7.1.48), no gene assigned.
- H(+) + diphosphate(3-) + UMP(2-) <=> UTP (3-) + H2O in the intracellular. Uridine triphosphate pyrophosphohydrolase (EC 3.1.3.31, 3.1.4.1, 3.6.1.19, 3.6.1.23, 3.6.1.8, 3.6.1.9), encoded by Awo_c03020.
- diphosphate(3-) + A 3'-phosphopolynucleotide <=> UTP (3-) + A 3'-phosphopolynucleotide in the intracellular. UTP:RNA uridylyltransferase (EC 2.7.7.48, 2.7.7.52, 2.7.7.6), encoded by Awo_c09100 or Awo_c09110 or Awo_c28360.
- UDP + A 3'-phosphopolynucleotide <=> A 3'-phosphopolynucleotide + phosphate in the intracellular. polyribonucleotide:phosphate uridylyltransferase (EC 2.7.7.8), encoded by Awo_c19510.
- A 3'-phosphopolynucleotide + CTP(3-) <=> diphosphate(3-) + A 3'-phosphopolynucleotide in the intracellular. CTP:RNA cytidylyltransferase (DNA-directed) (EC 2.7.7.48, 2.7.7.6), encoded by Awo_c09100 or Awo_c09110 or Awo_c28360.
- CDP + A 3'-phosphopolynucleotide <=> A 3'-phosphopolynucleotide + phosphate in the intracellular. polyribonucleotide:phosphate cytidylyltransferase (EC 2.7.7.8), encoded by Awo_c19510.
- H(+) + UDP + ATP <=> UTP (3-) + ADP in the intracellular. ATP:UDP phosphotransferase (EC 2.7.4.6), encoded by Awo_c15120.
- 2 H(+) + CTP(3-) + ADP + L-glutamate + phosphate <=> UTP (3-) + H2O + ATP + L-glutamine zwitterion in the intracellular. UTP:L-glutamine amido-ligase (ADP-forming) (EC 6.3.4.2), encoded by Awo_c29740 or MetaCyc_GI4Q_2972_MONOMER.
- H2O + 2 ATP + L-glutamine zwitterion + bicarbonate <=> 2 H(+) + carbamoyl phosphate(2-) + 2 ADP + L-glutamate + phosphate in the intracellular. hydrogen-carbonate:L-glutamine amido-ligase (ADP-forming, carbamate-phosphorylating) (EC 6.3.5.5), encoded by Awo_c01950 or Awo_c01960 or MetaCyc_GI4Q_195_MONOMER or MetaCyc_GI4Q_196_MONOMER.
- H(+) + N-carbamoyl-L-aspartate(2-) + phosphate <=> carbamoyl phosphate(2-) + L-aspartate(1-) in the intracellular. carbamoyl-phosphate:L-aspartate carbamoyltransferase (EC 2.1.3.2), encoded by Awo_c16150 or Awo_c16160 or MetaCyc_GI4Q_1613_MONOMER or MetaCyc_GI4Q_1614_MONOMER.
- H(+) + H(+) + UDP + phosphate <=> UTP (3-) + H2O in the intracellular. UTP phosphohydrolase (EC 3.1.3.31, 3.1.3.8, 3.6.1.15, 3.6.1.28, 3.6.1.3, 3.6.1.39, 3.6.1.5, 3.6.1.6, 3.6.1.9, 3.6.3.44, 3.6.4.1, 3.6.4.12, 3.6.4.13, 3.6.4.2, 3.6.4.8, 3.6.4.9), encoded by MetaCyc_GI4Q_302_MONOMER or MetaCyc_GI4Q_1467_MONOMER.
- UDP + H2O <=> H(+) + UMP(2-) + phosphate in the intracellular. UDP phosphohydrolase (EC 3.1.3.31, 3.6.1.15, 3.6.1.22, 3.6.1.42, 3.6.1.5, 3.6.1.6, 3.6.1.9, 3.6.4.9), no gene assigned.
- H(+) + ADP + UMP(2-) <=> uridine + ATP in the intracellular. ATP:uridine 5'-phosphotransferase (EC 2.7.1.48), no gene assigned.
- H2O + dCDP <=> H(+) + dCMP(2-) + phosphate in the intracellular. dCDP nucleotidohydrolase (EC 3.6.1.12, 3.6.1.15, 3.6.1.19, 3.6.1.6, 3.6.1.9), encoded by Awo_c09740.
- dTDP + ADP <=> dTMP + ATP in the intracellular. ATP:dTMP phosphotransferase (EC 2.7.4.12, 2.7.4.9), encoded by MetaCyc_GI4Q_1018_MONOMER.
- orotate + succinate(2-) <=> (S)-dihydroorotate + fumarate(2-) in the intracellular. (S)-dihydroorotate:fumarate oxidoreductase (EC 1.3.98.1), encoded by Awo_c16200 or MetaCyc_GI4Q_1618_MONOMER.
- H2O + (S)-dihydroorotate <=> H(+) + N-carbamoyl-L-aspartate(2-) in the intracellular. (S)-dihydroorotate amidohydrolase (EC 3.5.2.3), encoded by Awo_c16170 or MetaCyc_GI4Q_1615_MONOMER.
- orotate + a quinol <=> a quinone + (S)-dihydroorotate in the intracellular. (S)-dihydroorotate:quinone oxidoreductase (EC 1.3.5.2), encoded by Awo_c16200.
- H(+) + NADH(2-) + orotate <=> (S)-dihydroorotate + NAD(+) in the intracellular. (S)-dihydroorotate:NAD+ oxidoreductase (EC 1.3.1.14, 1.3.3.2, 1.3.99.11), encoded by Awo_c16200 or MetaCyc_GI4Q_1617_MONOMER or MetaCyc_GI4Q_1618_MONOMER.
- H2O + CMP <=> cytidine + phosphate in the intracellular. Cytidine-5'-monophosphate phosphohydrolase (EC 3.1.3.1, 3.1.3.2, 3.1.3.5), encoded by Awo_c01820.
- H(+) + CMP + ADP <=> ATP + cytidine in the intracellular. ATP:cytidine 5'-phosphotransferase (EC 2.7.1.-, 2.7.1.48, 2.7.1.76), no gene assigned.
- H(+) + CDP + ATP <=> CTP(3-) + ADP in the intracellular. ATP:CDP phosphotransferase (EC 2.7.4.3, 2.7.4.6), encoded by Awo_c15120.
- H2O + CTP(3-) <=> H(+) + CDP + phosphate in the intracellular. CTP phosphohydrolase (EC 3.1.3.2, 3.1.3.8, 3.1.4.16, 3.1.4.37, 3.6.1.15, 3.6.1.28, 3.6.1.3, 3.6.1.5, 3.6.1.6, 3.6.1.9, 3.6.3.44, 3.6.4.1, 3.6.4.12, 3.6.4.13, 3.6.4.2, 3.6.4.8, 3.6.4.9), encoded by MetaCyc_GI4Q_302_MONOMER or MetaCyc_GI4Q_1467_MONOMER.
- CDP + ADP <=> ATP + CMP in the intracellular. ATP:CMP phosphotransferase (EC 2.7.4.14, 2.7.4.25, 2.7.4.3), encoded by Awo_c09740 or MetaCyc_GI4Q_521_MONOMER or MetaCyc_GI4Q_972_MONOMER.
- H2O + CDP <=> H(+) + CMP + phosphate in the intracellular. CDP phosphohydrolase (EC 3.1.3.2, 3.1.3.31, 3.1.4.16, 3.1.4.37, 3.6.1.15, 3.6.1.5, 3.6.1.6, 3.6.1.9, 3.6.4.9), no gene assigned.

Genes: Awo_c19660, Awo_c19410, Awo_c09740, MetaCyc_GI4Q_521_MONOMER, MetaCyc_GI4Q_972_MONOMER, MetaCyc_GI4Q_1939_MONOMER, Awo_c11000, Awo_c01950, Awo_c01960, MetaCyc_GI4Q_195_MONOMER, MetaCyc_GI4Q_196_MONOMER, Awo_c16150, Awo_c16160, MetaCyc_GI4Q_1613_MONOMER, MetaCyc_GI4Q_1614_MONOMER, Awo_c16170, MetaCyc_GI4Q_1615_MONOMER, Awo_c16200, MetaCyc_GI4Q_1618_MONOMER, Awo_c16210, MetaCyc_GI4Q_1619_MONOMER, Awo_c19510, Awo_c09100, Awo_c09110, Awo_c28360, Awo_c15120, Awo_c12930, Awo_c29740, MetaCyc_GI4Q_2972_MONOMER, Awo_c14180, MetaCyc_GI4Q_1416_MONOMER, Awo_c01820, Awo_c12240, MetaCyc_GI4Q_547_MONOMER, MetaCyc_GI4Q_1222_MONOMER, Awo_c24560, MetaCyc_GI4Q_2454_MONOMER, Awo_c04360, MetaCyc_GI4Q_1291_MONOMER, Awo_c00020, Awo_c12780, Awo_c16600, Awo_c18090, Awo_c21360, Awo_c25450, Awo_c25730, Awo_c35390, Awo_c20540, Awo_c14430, Awo_c19520, Awo_c03020, MetaCyc_GI4Q_1441_MONOMER, MetaCyc_GI4Q_1950_MONOMER, Awo_c15950, MetaCyc_GI4Q_1593_MONOMER, Awo_c16180, MetaCyc_GI4Q_1616_MONOMER, MetaCyc_GI4Q_1617_MONOMER, MetaCyc_GI4Q_1018_MONOMER, MetaCyc_GI4Q_302_MONOMER, MetaCyc_GI4Q_1467_MONOMER, MetaCyc_GI4Q_1389_MONOMER

Subsystem: Pyrimidine metabolism